Path2Models BMID000000140892: Aflatoxin biosynthesis
Organism: Streptococcus pneumoniae (strain 70585)
1 reaction and 4 genes.
The model assigns no subsystems; reactions are grouped by the KEGG pathway of their KEGG reaction, so a group may be only a fragment of its pathway. Arrows are two-way because the pipeline did not curate directions.

1. Acetyl-CoA:carbon-dioxide ligase (ADP-forming), EC 6.4.1.2
   H(+) + malonyl-CoA(5-) + ADP + phosphate ⇌ acetyl-CoA(4-) + ATP + bicarbonate  (intracellular)
   Genes: SP70585_0494 or SP70585_0496 or SP70585_0497 or SP70585_0498

Genes: SP70585_0494, SP70585_0496, SP70585_0497, SP70585_0498